Thiamine metabolism in Synechococcus sp. PCC 7502
Subsystem of Path2Models BMID000000142420, a genome-scale metabolic model of Synechococcus sp. PCC 7502. It holds 9 reactions and 9 genes.
The model assigns no subsystems; reactions are grouped by the KEGG pathway of their KEGG reaction, so a group may be only a fragment of its pathway. Arrows are two-way because the pipeline did not curate directions.

1. glycine oxidase (MNXR17317_i), EC 1.4.3.19
   2-iminoacetate <-> glycine  (intracellular)
   Genes: Syn7502_00031

2. L-cysteine:[ThiI] sulfurtransferase (MNXR48815_i), EC 2.8.1.7
   L-cysteine zwitterion + [Enzyme]-cysteine <-> L-alanine zwitterion + [Enzyme]-S-sulfanylcysteine  (intracellular)
   Genes: Syn7502_01234 or Syn7502_01587 or Syn7502_03287

3. ATP:4-amino-2-methyl-5-phosphomethylpyrimidine phosphotransferase (MNXR55840_i), EC 2.7.4.7
   2-Methyl-4-amino-5-hydroxymethylpyrimidine diphosphate + ADP <-> ATP + 4-amino-2-methyl-5-phosphonatomethylpyrimidine(2-)  (intracellular)
   Genes: Syn7502_01637

4. ATP:4-amino-5-hydroxymethyl-2-methylpyrimidine 5-phosphotransferase (MNXR2985_i), EC 2.7.1.49
   H(+) + ADP + 4-amino-2-methyl-5-phosphonatomethylpyrimidine(2-) <-> ATP + 4-amino-5-hydroxymethyl-2-methylpyrimidine  (intracellular)
   Genes: Syn7502_01637

5. R03472 (MNXR15334_i)
   4-amino-5-hydroxymethyl-2-methylpyrimidine <-> 5-amino-1-(5-phosphonato-D-ribosyl)imidazol-3-ium  (intracellular)
   Genes: Syn7502_01039

6. 2-methyl-4-amino-5-hydroxymethylpyrimidine-diphosphate:4-methyl-5-(2-phosphoethyl)-thiazole 2-methyl-4-aminopyridine-5-methenyltransferase (MNXR55960_i), EC 2.5.1.3
   H(+) + 2-Methyl-4-amino-5-hydroxymethylpyrimidine diphosphate + 4-methyl-5-(2-phosphonatooxyethyl)thiazole(2-) <-> diphosphate(3-) + thiamine(1+) monophosphate(2-)  (intracellular)
   Genes: Syn7502_01308

7. ATP:thiamin-phosphate phosphotransferase (MNXR55959_i), EC 2.7.4.16
   ATP + thiamine(1+) monophosphate(2-) <-> ADP + Thiamine diphosphate  (intracellular)
   Genes: Syn7502_00135

8. Thiamin diphosphate phosphohydrolase (MNXR55934_i), EC 3.6.1.15
   H2O + Thiamine diphosphate <-> H(+) + thiamine(1+) monophosphate(2-) + phosphate  (intracellular)
   Genes: Syn7502_00135

9. 1-Deoxy-D-xylulose-5-phosphate pyruvate-lyase (carboxylating) (MNXR1819_i), EC 2.2.1.7
   H(+) + pyruvate + D-glyceraldehyde 3-phosphate <-> CO(2) + 1-deoxy-D-xylulose 5-phosphate(2-)  (intracellular)
   Genes: Syn7502_02228

Genes: Syn7502_00135, Syn7502_00031, Syn7502_01234, Syn7502_01587, Syn7502_03287, Syn7502_01039, Syn7502_01637, Syn7502_01308, Syn7502_02228